Azotobacter vinelandii DJ (jmcamza/biotech-strains-gems): genome-scale metabolic model of Azotobacter vinelandii DJ
File Azotobacter vinelandii DJ.xml in the GitHub repository jmcamza/biotech-strains-gems.

The model has 1906 reactions, 1348 metabolites and 1117 genes. Metabolites by compartment: cytosol 914, periplasm 247, extracellular space 187.
The model file names no subsystems; reactions are grouped by the subsystem or pathway that their identifiers have in BiGG, VMH, KEGG or MetaCyc, so a group may be only a fragment of its pathway.

Subsystems (reactions, genes):
- Exchange and demand reactions: 188, 0
- Transport, Inner Membrane: 158, 93
- Glycerophospholipid metabolism: 145, 27
- Cell Envelope Biosynthesis: 127, 53
- Cofactor and Prosthetic Group Biosynthesis: 126, 129
- Alternate Carbon Metabolism: 114, 98
- Transport, Outer Membrane Porin: 102, 12
- Nucleotide Salvage Pathway: 98, 62
- Transport: 62, 64
- Membrane Lipid Metabolism: 49, 30
- Lipopolysaccharide Biosynthesis / Recycling: 44, 25
- Inorganic Ion Transport and Metabolism: 43, 45
- Transport, extracellular: 39, 25
- Transport, Outer Membrane: 36, 16
- Arginine and proline metabolism: 35, 34
- Oxidative Phosphorylation: 33, 69
- Murein Recycling: 27, 22
- Purine and Pyrimidine Biosynthesis: 21, 21
- Reactions with no subsystem: 21, 16
- Valine, leucine, and isoleucine metabolism: 20, 16
- Glycolysis / Gluconeogenesis: 20, 27
- Tyrosine, Tryptophan, and Phenylalanine Metabolism: 19, 25
- Aromatic Compounds Degradation, Toluene Pathway: 17, 10
- Methionine Metabolism: 17, 14
- Lysine metabolism: 16, 8
- Aromatic Compounds Degradation, B Ketoadipate pathway: 16, 15
- Histidine metabolism: 16, 19
- Citric Acid Cycle: 14, 21
- PHAs Metabolism: 14, 2
- Cysteine Metabolism: 12, 17
- Threonine and Lysine Metabolism: 12, 13
- Murein Biosynthesis: 12, 8
- Pyruvate metabolism: 11, 18
- Pentose phosphate pathway: 11, 14
- Folate Metabolism: 9, 11
- Alanine and Aspartate Metabolism: 8, 11
- Glycine and Serine Metabolism: 8, 11
- 4 hydroxyphenylacetate catabolism: 7, 4
- Carbohydrates and related molecules: 7, 4
- Nitrogen metabolism: 7, 7
- Tyrosine metabolism: 6, 6
- Methylglyoxal Metabolism: 6, 8
- Phosphate and sulfur: 6, 1
- Anaplerotic Reactions: 6, 7
- Vitamins and Cofactor Biosynthesis: 5, 3
- Sulfur metabolism: 5, 5
- Glutamate metabolism: 5, 7
- Fatty Acid Metabolism: 4, 1
- Valine, leucine and isoleucine degradation: 4, 2
- Central Metabolism: 4, 9
- Putative Transporters: 4, 2
- Glyoxylate Metabolism: 4, 4
- Glycolysis: 3, 4
- Fatty Acid Degradation: 3, 4
- TCA cycle: 3, 3
- Amino Acid Metabolism: 3, 3
- Glycerolipid metabolism: 3, 5
- Other Amino Acid Metabolism: 3, 3
- Folate biosynthesis: 3, 2
- Fatty acid activation: 3, 2
- Energy Metabolism: 3, 5
- Galactose metabolism: 3, 1
- Propanoate metabolism: 2, 4
- Nucleotides and nucleic acids: 2, 2
- Redox Metabolism: 2, 2
- Alternate Carbon and Nitrogen source, Amines and Polyamines Metabolism: 2, 0
- Butanoate metabolism: 2, 3
- Purine metabolism: 2, 0
- Pyrimidine metabolism: 2, 2
- Secondary transporters: 2, 0
- Riboflavin metabolism: 2, 4
- Glycine, serine, alanine, and threonine metabolism: 2, 2
- Glyoxylate and dicarboxylate metabolism: 2, 4
- Glutathione metabolism: 2, 3
- Amino acids and related molecules: 2, 2
- Channel-type facilitator: 2, 6
- Biomass and maintenance functions: 2, 3
- Gluconeogenesis: 2, 2
- Respiration: 2, 2
- Pentose and glucuronate interconversions: 2, 3
- Ubiquinone and other terpenoid-quinone biosynthesis: 1, 0
- Benzoate degradation: 1, 3
- Aminosugars metabolism: 1, 0
- Lipids: 1, 1
- Nucleotide Metabolism: 1, 0
- Thiamine metabolism: 1, 0
- Coenzymes and prosthetic groups: 1, 0
- IMP Biosynthesis: 1, 2
- Ubiquinone Biosynthesis: 1, 1
- Transport, ABC system: 1, 0
- Tetrahydrobiopterin: 1, 1
- Pyrimidine catabolism: 1, 1
- Iron uptake and metabolism: 1, 3
- Membrane bioenergetics: 1, 1
- Photosynthesis: 1, 0
- Membrane Metabolism: 1, 0
- Calvin cycle/Pentose phosphate pathway: 1, 1
- Terpenoid backbone biosynthesis: 1, 2
- Starch and sucrose metabolism: 1, 2
- Polyprenyl Metabolism: 1, 1
- Inositol phosphate metabolism: 1, 0
- Inositol Metabolism: 1, 1
- NAD Metabolism: 1, 1
- Nicotinate and nicotinamide metabolism: 1, 1
- Other: 1, 0
- Nitrite metabolism: 1, 1
- Aromatic Acid Breakdown: 1, 2
- Homogentisate Pathway: 1, 1
- ATP-driven transport: 1, 0
- Raffinose Metabolism: 1, 1
- Alternate Carbon source: 1, 1
- Nucleotides: 1, 2
- Fructose and mannose metabolism: 1, 2
- Glycine, serine and threonine metabolism: 1, 1
- Oxidoreduction of electron transfer metabolites: 1, 1
- SUCC transport: 1, 1
- Cofactor and Prosthetic Group Metabolism: 1, 3
- Tryptophan metabolism: 1, 3
- UREA CYCLE: 1, 7
- Aromatic Compound degradation: 1, 1

Biomass reaction Biomass reaction: 0.000223 10-Formyltetrahydrofolate [cytosol] + 0.513689 L-Alanine [cytosol] + 0.000223 S-Adenosyl-L-methionine [cytosol] + 0.295792 L-Arginine [cytosol] + 0.241055 L-Asparagine [cytosol] + 0.241055 L-Aspartate [cytosol] + 54.1248 ATP [cytosol] + 0.005205 Calcium [cytosol] + 0.005205 Chloride [cytosol] + 0.000576 Coenzyme A [cytosol] + 0.0001 Co2+ [cytosol] + 0.133508 CTP [cytosol] + 0.000709 Cu2+ [cytosol] + 0.09158 L-Cysteine [cytosol] + 0.026166 DATP [cytosol] + 0.027017 DCTP [cytosol] + 0.027017 DGTP [cytosol] + 0.026166 DTTP [cytosol] + 0.000223 Flavin adenine dinucleotide oxidized [cytosol] + 0.006715 Fe2+ [cytosol] + 0.007808 Fe3+ [cytosol] + 0.26316 L-Glutamine [cytosol] + 0.26316 L-Glutamate [cytosol] + 0.612638 Glycine [cytosol] + 0.215096 GTP [cytosol] + 48.6015 H2O [cytosol] + 0.094738 L-Histidine [cytosol] + 0.290529 L-Isoleucine [cytosol] + 0.195193 Potassium [cytosol] + 0.019456 KDO(2)-lipid IV(A) [periplasm] + 0.450531 L-Leucine [cytosol] + 0.343161 L-Lysine [cytosol] + 0.153686 L-Methionine [cytosol] + 0.008675 Magnesium [cytosol] + 0.000223 5,10-Methylenetetrahydrofolate [cytosol] + 0.000691 Mn2+ [cytosol] + 0.0001 Menaquinol 8 [cytosol] + 0.013894 Two disacharide linked murein units, pentapeptide crosslinked tetrapeptide (A2pm->D-ala) (middle of chain) [periplasm] + 0.001831 Nicotinamide adenine dinucleotide [cytosol] + 0.000447 Nicotinamide adenine dinucleotide phosphate [cytosol] + 0.017868 Phosphatidylethanolamine (dihexadecanoyl, n-C16:0) [cytosol] + 0.045946 Phosphatidylethanolamine (dihexadecanoyl, n-C16:0) [periplasm] + 0.054154 Phosphatidylethanolamine (dihexadec-9enoyl, n-C16:1) [cytosol] + 0.02106 Phosphatidylethanolamine (dihexadec-9enoyl, n-C16:1) [periplasm] + 0.185265 L-Phenylalanine [cytosol] + 0.000223 Protoheme [cytosol] + 0.221055 L-Proline [cytosol] + 0.000223 Pyridoxal 5'-phosphate [cytosol] + 0.000223 Riboflavin [cytosol] + 0.215792 L-Serine [cytosol] + 0.000223 Siroheme [cytosol] + 0.004338 Sulfate [cytosol] + 0.000223 5,6,7,8-Tetrahydrofolate [cytosol] + 0.000223 Thiamine diphosphate [cytosol] + 0.253687 L-Threonine [cytosol] + 0.056843 L-Tryptophan [cytosol] + 0.137896 L-Tyrosine [cytosol] + 0.144104 UTP [cytosol] + 0.423162 L-Valine [cytosol] + 0.000341 Zinc [cytosol] => 53.95 ADP [cytosol] + 53.95 H+ [cytosol] + 53.9457 Phosphate [cytosol] + 0.773903 Diphosphate [cytosol]